One subsystem of AGORA2 Acinetobacter baumannii IS 251, a genome-scale metabolic model of Acinetobacter baumannii IS 251, version 2.01: 18 reactions and 25 genes.

- Aminoacetaldehyde + Water + Nicotinamide adenine dinucleotide <=> Glycine + 2 proton + Nicotinamide adenine dinucleotide - reduced in the cytosol. aldehyde dehydrogenase (aminoacetaldehyde, nad[c]) (EC 1.2.1.3), encoded by ACINIS251_RS14365 or ACINIS251_RS14170 or ACINIS251_RS22880 or ACINIS251_RS06870 or ACINIS251_RS08150 or ACINIS251_RS08820 or ACINIS251_RS05360.
- Acetate + ATP <=> Acetyl phosphate + ADP in the cytosol. acetate kinase (EC 2.7.2.1), encoded by ACINIS251_RS23040.
- Acetyl-CoA + hydrogenphosphate <=> Acetyl phosphate + Coenzyme A in the cytosol. phosphotransacetylase (EC 2.3.1.8), encoded by ACINIS251_RS23035.
- Carbon dioxide + Nicotinamide adenine dinucleotide - reduced + Succinyl-CoA => 2-Oxoglutarate + Coenzyme A + Nicotinamide adenine dinucleotide in the cytosol. 2-Oxogluterate synthase (EC 1.2.4.2, 1.8.1.4, 2.3.1.61), encoded by ACINIS251_RS13255 or ACINIS251_RS13265 or ACINIS251_RS13260.
- D-Glyceraldehyde + proton + Nicotinamide adenine dinucleotide - reduced <=> Glycerol + Nicotinamide adenine dinucleotide in the cytosol. alcohol dehydrogenase (glycerol) (EC 1.1.1.1), encoded by ACINIS251_RS13185 or ACINIS251_RS16920 or ACINIS251_RS07140 or ACINIS251_RS06885.
- 2 Ferricytochrome c + L-lactate => 2 Ferrocytochrome C + 2 proton + Pyruvate in the cytosol. L-Lactate dehydrogenase, irreversible, encoded by ACINIS251_RS06275.
- D-lactate + Nicotinamide adenine dinucleotide <=> proton + Nicotinamide adenine dinucleotide - reduced + Pyruvate in the cytosol. D-Lactate Dehydrogenase (EC 1.1.1.28), encoded by ACINIS251_RS06270.
- proton + Pyruvate => Acetaldehyde + Carbon dioxide in the cytosol. pyruvate decarboxylase (EC 4.1.1.1), encoded by ACINIS251_RS14180.
- Acetaldehyde + Coenzyme A + Nicotinamide adenine dinucleotide <=> Acetyl-CoA + proton + Nicotinamide adenine dinucleotide - reduced in the cytosol. acetaldehyde dehydrogenase (acetylating) (EC 1.2.1.10), no gene assigned.
- Acetyl-CoA + Carboxybiotin-carboxyl-carrier protein => Holocarboxylase (biotin covalent bound to Lys residue of apoC) + Malonyl-CoA in the cytosol. Acetyl-CoA:carbon-dioxide ligase (ADP-forming) (EC 6.4.1.2), encoded by ACINIS251_RS11080 and ACINIS251_RS05630.
- L-lactate + Ubiquinone-8 => Pyruvate + Ubiquinol-8 in the cytosol. L-Lactate dehydrogenase (ubiquinone) (EC 1.1.2.3), encoded by ACINIS251_RS06275.
- L-lactate + Menaquinone 8 => Menaquinol 8 + Pyruvate in the cytosol. L-Lactate dehydrogenase (menaquinone) (EC 1.1.2.3), encoded by ACINIS251_RS06275.
- L-malate + Nicotinamide adenine dinucleotide phosphate => Carbon dioxide + Nicotinamide adenine dinucleotide phosphate - reduced + Pyruvate in the cytosol. Malic Enzyme (NADP) (EC 1.1.1.40), encoded by ACINIS251_RS09605.
- proton + Oxaloacetate + hydrogenphosphate <=> Carbon dioxide + Water + Phosphoenolpyruvate in the cytosol. phosphoenolpyruvate carboxylase, reversible (EC 4.1.1.31), encoded by ACINIS251_RS16990.
- 2 Ferricytochrome c + D-lactate => 2 Ferrocytochrome C + 2 proton + Pyruvate in the cytosol. D-Lactate dehydrogenase irreversible (EC 1.1.2.4, 1.1.2.5), encoded by ACINIS251_RS06270.
- Water + (R)-S-lactoylglutathionate(1-) => Reduced glutathione + proton + D-lactate in the cytosol. Hydroxyacylglutathione Hydrolase (EC 3.1.2.6), encoded by ACINIS251_RS20645.
- Reduced glutathione + methylglyoxal => (R)-S-lactoylglutathionate(1-) in the cytosol. Lactoylglutathione Lyase (EC 4.4.1.5), encoded by ACINIS251_RS14290.
- D-lactate + Ubiquinone-8 => Pyruvate + Ubiquinol-8 in the cytosol. D-lactate dehydrogenase (EC 1.1.2.4), encoded by ACINIS251_RS06270.

Subsystem: Pyruvate metabolism